A KEGG organism pathway
Organism: Cycloclasticus sp. PY97N (Prokaryotes > Bacteria > other Gammaproteobacteria > Cycloclasticus)
Projected from a reference pathway through KEGG orthologs, so not all of it need apply to this organism.
Only part of this genome's gene assignments is listed here.

[Reaction sequence 1]
(1) Catechol => 2-Hydroxymuconate semialdehyde. Catechol + Oxygen <=> 2-Hydroxymuconate semialdehyde (R00816, EC 1.13.11.2). Catalysed by catechol 2,3-dioxygenase: CPC19_10530, CPC19_10535.
(2) 2-Hydroxymuconate semialdehyde => 2-Hydroxymuconate. 2-Hydroxymuconate semialdehyde + NAD+ + H2O <=> 2-Hydroxymuconate + NADH + H+ (R02762, EC 1.2.1.85). Catalysed by aminomuconate-semialdehyde/2-hydroxymuconate-6-semialdehyde dehydrogenase: CPC19_03895, CPC19_10520.
(3) 2-Hydroxymuconate <=> gamma-Oxalocrotonate (R03966, EC 5.3.2.6). Catalysed by 4-oxalocrotonate tautomerase: CPC19_10495.
(4) gamma-Oxalocrotonate => 2-Hydroxy-2,4-pentadienoate. gamma-Oxalocrotonate <=> 2-Hydroxy-2,4-pentadienoate + CO2 (R02602, EC 4.1.1.77). Catalysed by 2-oxo-3-hexenedioate decarboxylase: dmpH (CPC19_10500).
  Alternative to steps 2-4: 2-Hydroxymuconate semialdehyde => 2-Hydroxy-2,4-pentadienoate. 2-Hydroxy-2,4-pentadienoate + Formate <=> 2-Hydroxymuconate semialdehyde + H2O (R02604, EC 3.7.1.9). Catalysed by 2-hydroxymuconate-semialdehyde hydrolase: CPC19_01825, CPC19_03865, CPC19_10485.
(5) 2-Hydroxy-2,4-pentadienoate => 4-Hydroxy-2-oxopentanoate. 2-Hydroxy-2,4-pentadienoate + H2O <=> 4-Hydroxy-2-oxopentanoate (R02601, EC 4.2.1.80). Catalysed by 2-keto-4-pentenoate hydratase: CPC19_01965; 2-oxopent-4-enoate/cis-2-oxohex-4-enoate hydratase: dmpE (CPC19_10515).
(6) 4-Hydroxy-2-oxopentanoate => Pyruvate + Acetaldehyde. Acetaldehyde + Pyruvate <=> 4-Hydroxy-2-oxopentanoate (R00750, EC 4.1.3.39). Catalysed by 4-hydroxy-2-oxovalerate/4-hydroxy-2-oxohexanoate aldolase: dmpG (CPC19_05395), dmpG (CPC19_10505).
(7) Acetaldehyde <=> Acetyl-CoA. Acetaldehyde + CoA + NAD+ <=> Acetyl-CoA + NADH + H+ (R00228, EC 1.2.1.10). Catalysed by acetaldehyde/propanal dehydrogenase: CPC19_05400, CPC19_10510.
(8) New starting compound: 4-Methylcatechol => 2-Hydroxy-5-methyl-cis,cis-muconic semialdehyde. 4-Methylcatechol + Oxygen <=> 2-Hydroxy-5-methyl-cis,cis-muconic semialdehyde (R05295, EC 1.13.11.2). Catalysed by catechol 2,3-dioxygenase: CPC19_10530, CPC19_10535.
(9) 2-Hydroxy-5-methyl-cis,cis-muconic semialdehyde => 2-Hydroxy-5-methyl-cis,cis-muconate. 2-Hydroxy-5-methyl-cis,cis-muconic semialdehyde + NAD+ + H2O <=> 2-Hydroxy-5-methyl-cis,cis-muconate + NADH + H+ (R05353, EC 1.2.1.85). Catalysed by aminomuconate-semialdehyde/2-hydroxymuconate-6-semialdehyde dehydrogenase: CPC19_03895, CPC19_10520.
(10) 2-Hydroxy-5-methyl-cis,cis-muconate <=> 2-Oxo-5-methyl-cis-muconate (R05389, EC 5.3.2.6). Catalysed by 4-oxalocrotonate tautomerase: CPC19_10495.
(11) 2-Oxo-5-methyl-cis-muconate => 2-Hydroxy-cis-hex-2,4-dienoate. 2-Oxo-5-methyl-cis-muconate <=> 2-Hydroxy-cis-hex-2,4-dienoate + CO2 (R05374, EC 4.1.1.77). Catalysed by 2-oxo-3-hexenedioate decarboxylase: dmpH.
  Alternative to steps 9-11: 2-Hydroxy-5-methyl-cis,cis-muconic semialdehyde => 2-Hydroxy-cis-hex-2,4-dienoate. 2-Hydroxy-5-methyl-cis,cis-muconic semialdehyde + H2O <=> Formate + 2-Hydroxy-cis-hex-2,4-dienoate (R05865, EC 3.7.1.9). Catalysed by 2-hydroxymuconate-semialdehyde hydrolase: CPC19_01825, CPC19_03865, CPC19_10485.
(12) 2-Hydroxy-cis-hex-2,4-dienoate => 4-Hydroxy-2-oxohexanoic acid. 2-Hydroxy-cis-hex-2,4-dienoate + H2O <=> 4-Hydroxy-2-oxohexanoic acid (R05864, EC 4.2.1.132). Catalysed by 2-oxopent-4-enoate/cis-2-oxohex-4-enoate hydratase: dmpE.
(13) 4-Hydroxy-2-oxohexanoic acid => Pyruvate + Propanal. Propanal + Pyruvate <=> 4-Hydroxy-2-oxohexanoic acid (R05298, EC 4.1.3.43). Catalysed by 4-hydroxy-2-oxovalerate/4-hydroxy-2-oxohexanoate aldolase: dmpG.
(14) Propanal => Propanoyl-CoA. Propanal + NAD+ + CoA <=> Propanoyl-CoA + NADH + H+ (R09097, EC 1.2.1.87). Catalysed by acetaldehyde/propanal dehydrogenase: CPC19_05400, CPC19_10510.

[Further reactions]
  3-Oxoadipyl-CoA => Succinyl-CoA + Acetyl-CoA. Succinyl-CoA + Acetyl-CoA <=> CoA + 3-Oxoadipyl-CoA (R00829, EC 2.3.1.16). Catalysed by acetyl-CoA acyltransferase: CPC19_09210.
  2-Carboxy-2,5-dihydro-5-oxofuran-2-acetate <=> 2-Oxo-2,3-dihydrofuran-5-acetate. 2-Carboxy-2,5-dihydro-5-oxofuran-2-acetate <=> 2-Oxo-2,3-dihydrofuran-5-acetate + CO2 (R03470, EC 4.1.1.44). Catalysed by 4-carboxymuconolactone decarboxylase: CPC19_06230.
  3-Oxopimeloyl-CoA => Glutaryl-CoA. 3-Oxopimeloyl-CoA + CoA <=> Glutaryl-CoA + Acetyl-CoA (R05586, EC 2.3.1.16). Catalysed by acetyl-CoA acyltransferase: CPC19_09210.
  Acetoacetyl-CoA => Acetyl-CoA. 2 Acetyl-CoA <=> CoA + Acetoacetyl-CoA (R00238, EC 2.3.1.16, 2.3.1.9). Catalysed by acetyl-CoA C-acetyltransferase: CPC19_06440, CPC19_10990; acetyl-CoA acyltransferase: CPC19_09210.
  2,3-Dihydroxybenzoate => 3-Carboxy-2-hydroxymuconate semialdehyde. 2,3-Dihydroxybenzoate + Oxygen <=> 3-Carboxy-2-hydroxymuconate semialdehyde (R01507, EC 1.13.11.14). Catalysed by 2,3-dihydroxy-p-cumate/2,3-dihydroxybenzoate 3,4-dioxygenase: CPC19_03330.
  3-Sulfocatechol => 2-Hydroxymuconate. 3-Sulfocatechol + Oxygen + H2O <=> 2-Hydroxymuconate + Sulfite (R07795, EC 1.13.11.2). Catalysed by catechol 2,3-dioxygenase: CPC19_10530, CPC19_10535.
  Benzoate => (1R,6S)-1,6-Dihydroxycyclohexa-2,4-diene-1-carboxylate. Benzoate + NADH + H+ + Oxygen <=> (1R,6S)-1,6-Dihydroxycyclohexa-2,4-diene-1-carboxylate + NAD+ (R05621, EC 1.14.12.10). Catalysed by benzoate/toluate 1,2-dioxygenase subunit alpha: CPC19_07890, CPC19_10555; benzoate/toluate 1,2-dioxygenase subunit beta: CPC19_01840, CPC19_07885, CPC19_10550.
  (1R,6S)-1,6-Dihydroxycyclohexa-2,4-diene-1-carboxylate => Catechol. (1R,6S)-1,6-Dihydroxycyclohexa-2,4-diene-1-carboxylate + NAD+ <=> Catechol + NADH + CO2 + H+ (R00813, EC 1.3.1.25). Catalysed by dihydroxycyclohexadiene carboxylate dehydrogenase: CPC19_01575.
  Benzoate => (1R,6S)-1,6-Dihydroxycyclohexa-2,4-diene-1-carboxylate. Benzoate + NADPH + H+ + Oxygen <=> (1R,6S)-1,6-Dihydroxycyclohexa-2,4-diene-1-carboxylate + NADP+ (R05622, EC 1.14.12.10). Catalysed by benzoate/toluate 1,2-dioxygenase subunit alpha: CPC19_07890, CPC19_10555; benzoate/toluate 1,2-dioxygenase subunit beta: CPC19_01840, CPC19_07885, CPC19_10550.

This pathway is Benzoate degradation - Cycloclasticus sp. PY97N.
KEGG pathway cyy00362
Class: Metabolism > Xenobiotics biodegradation and metabolism

[Modules complete in this genome]
  Catechol meta-cleavage, catechol => acetyl-CoA / 4-methylcatechol => propanoyl-CoA (M00569)
